AGORA2 Roseburia nov ERR1204035: Glyoxylate and dicarboxylate metabolism
Organism: Roseburia nov ERR1204035
4 reactions and 8 genes.

1. Glyoxylate Oxidase (GLXO1)
   glyoxylate + H2O + NAD+ → 2 H+ + NADH + oxalate(2-)  (cytosol)
   Genes: ERR1204035.contigs.RAST.CDS.2860

2. lacaldehyde reductase (S-propane-1,2-diol forming) (LCARS), EC 1.1.1.77
   H+ + (S)-lactaldehyde + NADH ⇌ (S)-propane-1,2-diol + NAD+  (cytosol)
   Genes: ERR1204035.contigs.RAST.CDS.2181

3. Phosphoglycolate Phosphatase (PGLYCP), EC 3.1.3.18
   2-phosphonatoglycolate(3-) + H2O → glycolate + phosphate  (cytosol)
   Genes: ERR1204035.contigs.RAST.CDS.1365 or ERR1204035.contigs.RAST.CDS.3371

4. L(+)-tartrate dehydratase (TARTD), EC 4.2.1.32
   L-tartrate → H2O + Oxaloacetate  (cytosol)
   Genes: (ERR1204035.contigs.RAST.CDS.1376 or ERR1204035.contigs.RAST.CDS.1161) or (ERR1204035.contigs.RAST.CDS.1377 or ERR1204035.contigs.RAST.CDS.1162)